2702.458 (emmamglass/bacterialvaginosis_interactions): Phenylalanine metabolism
Organism: Gardnerella vaginalis
6 reactions and 7 genes.
The model file names no subsystems; reactions are grouped by the subsystem or pathway that their identifiers have in BiGG, VMH, KEGG or MetaCyc, so a group may be only a fragment of its pathway.
Identifiers like gvg:HMPREF0421_21299 are KEGG genes, often of other species, which seem to stand in for this genome's matching genes.

- Phenylpyruvate + L-Glutamate ⇌ L-Phenylalanine + 2-Oxoglutarate in the cytosol. Phenylalanine Transaminase (EC 2.6.1.1, 2.6.1.5, 2.6.1.57), encoded by gvg:HMPREF0421_21299 or gvg:HMPREF0421_20325.
- Phenylpyruvate ⇌ enol-Phenylpyruvate in the cytosol. Phenylpyruvate keto-enol-isomerase (EC 5.3.2.1), encoded by nop:Nos7524_1812.
- Hippurate + H2O ⇌ Glycine + Benzoate in the cytosol. N-Benzoylglycine amidohydrolase (EC 3.5.1.32), encoded by bpsl:WS57_11065.
- 2-Phenylacetamide + H2O + H+ ⇌ NH3 + PACT in the cytosol. 2-phenylacetamide amidohydrolase (EC 3.5.1.4), encoded by lagg:B0E33_10030.
- PACT + ATP + CoA → Phenylacetyl-CoA + PPi + AMP + 2 H+ in the cytosol. Phenylacetate-Coa Ligase (EC 6.2.1.30), encoded by dwd:DSCW_47150.
- NAD + CoA + Acetaldehyde ⇌ NADH + Acetyl-CoA + H+ in the cytosol. Acetaldehyde Dehydrogenase (Acetylating) (EC 1.2.1.10), encoded by gvh:HMPREF9231_0240.